AGORA2 Escherichia coli B41: Galactose metabolism
Organism: Escherichia coli B41
12 reactions and 21 genes.

1. galactose-6-phosphate isomerase, EC 5.3.1.26
   6-Phospho-D-galactose <=> D-Tagatose 6-phosphate  (cytosol)
   Genes: ECB41_RS00410 or WP_000151748.1

2. galactonate dehydratase, EC 4.2.1.6
   D-Galactonate => 2-Dehydro-3-deoxy-D-galactonate + H2O  (cytosol)
   Genes: ECB41_RS04280 or ECB41_RS04280

3. 2-dehydro-3-deoxygalactonokinase, EC 2.7.1.58
   2-Dehydro-3-deoxy-D-galactonate + ATP => 2-Dehydro-3-deoxy-D-galactonate 6-phosphate + ADP + H+  (cytosol)
   Genes: ECB41_RS04270 or WP_000127091.1

4. 2-dehydro-3-deoxy-6-phosphogalactonate aldolase, EC 4.1.2.21
   2-Dehydro-3-deoxy-D-galactonate 6-phosphate <=> Glyceraldehyde 3-phosphate + Pyruvate  (cytosol)
   Genes: ECB41_RS04275 or ECB41_RS09300

5. Tagatose-bisphosphate aldolase, EC 4.1.2.40
   D-Tagatose 1,6-biphosphate <=> Dihydroxyacetone phosphate + Glyceraldehyde 3-phosphate  (cytosol)
   Genes: ECB41_RS08920

6. 3-Ketolactose galactohydrolase
   3-Ketolactose + H2O <=> 3-Keto-beta-D-galactose + beta D-glucose  (cytosol)
   Genes: ECB41_RS05320 or WP_000177906.1

7. b-galactosidase, EC 3.2.1.23
   H2O + Lactose => D-Galactose + D-glucose  (cytosol)
   Genes: (WP_000177906.1 or ECB41_RS05320) or (WP_000177906.1 or ECB41_RS05320)

8. Galactokinase, EC 2.7.1.6
   ATP + D-Galactose => ADP + D-galactopyranose 1-phosphate + H+  (cytosol)
   Genes: ECB41_RS21700 or WP_000053415.1

9. Galactose-1-Phosphate Uridylyltransferase, EC 2.7.7.10, 2.7.7.64
   D-galactopyranose 1-phosphate + H+ + UTP <=> Diphosphate + UDP-D-galactose(2-)  (cytosol)
   Genes: ECB41_RS21695 or WP_000191497.1

10. UDPglucose 4-Epimerase, EC 5.1.3.2
   UDPglucose <=> UDP-D-galactose(2-)  (cytosol)
   Genes: ECB41_RS21690 or ECB41_RS22655 or WP_001265438.1

11. UDPglucose-Hexose-1-Phosphate Uridylyltransferase, EC 2.7.7.12
   D-galactopyranose 1-phosphate + UDPglucose <=> D-Glucose 1-phosphate + UDP-D-galactose(2-)  (cytosol)

12. UTP-Glucose-1-Phosphate Uridylyltransferase, EC 2.7.7.9
   D-Glucose 1-phosphate + H+ + UTP <=> Diphosphate + UDPglucose  (cytosol)
   Genes: WP_000718995.1 or ECB41_RS19260 or ECB41_RS22660 or ECB41_RS14620

Genes: ECB41_RS04270, WP_000127091.1, ECB41_RS04275, ECB41_RS09300, ECB41_RS00410, WP_000151748.1, ECB41_RS04280, ECB41_RS21700, WP_000053415.1, ECB41_RS21695, WP_000191497.1, WP_000718995.1, ECB41_RS19260, ECB41_RS22660, ECB41_RS14620, ECB41_RS05320, WP_000177906.1, ECB41_RS08920, ECB41_RS21690, ECB41_RS22655, WP_001265438.1